Path2Models BMID000000140210: Dioxin degradation
Organism: Streptomyces scabies (strain 87.22)
9 reactions and 46 genes.
The model assigns no subsystems; reactions are grouped by the KEGG pathway of their KEGG reaction, so a group may be only a fragment of its pathway. Arrows are two-way because the pipeline did not curate directions.

- H(+) + (3E)-2-oxohex-3-enedioate <=> CO(2) + 2-Hydroxy-2,4-pentadienoate in the intracellular. 4-Oxalocrotonate carboxy-lyase (EC 4.1.1.77), encoded by SCAB_15181.
- H2O + 2-Hydroxy-2,4-pentadienoate <=> 4-hydroxy-2-oxopentanoate in the intracellular. R02601 (EC 4.2.1.-, 4.2.1.80), encoded by SCAB_2091 or MetaCyc_GJ76_197_MONOMER or MetaCyc_GJ76_1442_MONOMER.
- pyruvate + acetaldehyde <=> 4-hydroxy-2-oxopentanoate in the intracellular. 4-hydroxy-2-oxopentanoate pyruvate-lyase (acetaldehyde-forming) (EC 4.1.3.39), encoded by SCAB_15191 or SCAB_2071 or MetaCyc_GJ76_195_MONOMER or MetaCyc_GJ76_620_MONOMER or MetaCyc_GJ76_1440_MONOMER or MetaCyc_GJ76_7528_MONOMER.
- 2 H(+) + NADH(2-) + salicylate + dioxygen <=> CO(2) + catechol + H2O + NAD(+) in the intracellular. salicylate,NADH:oxygen oxidoreductase (1-hydroxylating, decarboxylating) (EC 1.14.13.1), encoded by SCAB_12141 or MetaCyc_GJ76_8852_MONOMER.
- H(+) + NADH(2-) + acetyl-CoA(4-) <=> CoA + acetaldehyde + NAD(+) in the intracellular. acetaldehyde:NAD+ oxidoreductase (CoA-acetylating) (EC 1.2.1.10), encoded by SCAB_15201 or SCAB_2081 or MetaCyc_GJ76_196_MONOMER or MetaCyc_GJ76_805_MONOMER or MetaCyc_GJ76_927_MONOMER or MetaCyc_GJ76_1409_MONOMER or MetaCyc_GJ76_1418_MONOMER or MetaCyc_GJ76_1433_MONOMER or MetaCyc_GJ76_1441_MONOMER or MetaCyc_GJ76_2457_MONOMER or MetaCyc_GJ76_2468_MONOMER or MetaCyc_GJ76_2476_MONOMER or MetaCyc_GJ76_2595_MONOMER or MetaCyc_GJ76_3363_MONOMER or MetaCyc_GJ76_3364_MONOMER or MetaCyc_GJ76_3494_MONOMER or MetaCyc_GJ76_3875_MONOMER or MetaCyc_GJ76_4407_MONOMER or MetaCyc_GJ76_5075_MONOMER or MetaCyc_GJ76_6919_MONOMER or MetaCyc_GJ76_7114_MONOMER or MetaCyc_GJ76_7233_MONOMER or MetaCyc_GJ76_7527_MONOMER or MetaCyc_GJ76_7703_MONOMER or MetaCyc_GJ76_7814_MONOMER or MetaCyc_GJ76_7944_MONOMER or MetaCyc_GJ76_8580_MONOMER or MetaCyc_GJ76_8684_MONOMER or MetaCyc_GJ76_8748_MONOMER or MetaCyc_GJ76_8837_MONOMER or MetaCyc_GJ76_8849_MONOMER.
- H(+) + NADH(2-) + biphenyl + dioxygen <=> (1S,2R)-3-phenylcyclohexa-3,5-diene-1,2-diol + NAD(+) in the intracellular. biphenyl,NADH2:oxygen oxidoreductase (2,3-hydroxylating) (EC 1.14.12.18), encoded by SCAB_2181 or SCAB_70051 or SCAB_7071.
- H(+) + biphenyl + dioxygen + NADPH <=> (1S,2R)-3-phenylcyclohexa-3,5-diene-1,2-diol + NADP(+) in the intracellular. biphenyl,NADH:oxygen oxidoreductase (2,3-hydroxylating) (EC 1.14.12.18), encoded by SCAB_2181 or SCAB_70051 or SCAB_7071.
- H(+) + dioxygen + NADPH + 4-chlorobiphenyl <=> NADP(+) + (1S,2R)-3-(4-chlorophenyl)cyclohexa-3,5-diene-1,2-diol in the intracellular. R05262 (EC 1.14.12.18), encoded by SCAB_2181 or SCAB_70051 or SCAB_7071.
- H(+) + NADH(2-) + dioxygen + 4-chlorobiphenyl <=> (1S,2R)-3-(4-chlorophenyl)cyclohexa-3,5-diene-1,2-diol + NAD(+) in the intracellular. biphenyl,NADH:oxygen oxidoreductase (2,3-hydroxylating) (EC 1.14.12.18), encoded by SCAB_2181 or SCAB_70051 or SCAB_7071.

Genes: SCAB_15191, SCAB_2071, MetaCyc_GJ76_195_MONOMER, MetaCyc_GJ76_620_MONOMER, MetaCyc_GJ76_1440_MONOMER, MetaCyc_GJ76_7528_MONOMER, SCAB_2091, MetaCyc_GJ76_197_MONOMER, MetaCyc_GJ76_1442_MONOMER, SCAB_15181, SCAB_15201, SCAB_2081, MetaCyc_GJ76_196_MONOMER, MetaCyc_GJ76_805_MONOMER, MetaCyc_GJ76_927_MONOMER, MetaCyc_GJ76_1409_MONOMER, MetaCyc_GJ76_1418_MONOMER, MetaCyc_GJ76_1433_MONOMER, MetaCyc_GJ76_1441_MONOMER, MetaCyc_GJ76_2457_MONOMER, MetaCyc_GJ76_2468_MONOMER, MetaCyc_GJ76_2476_MONOMER, MetaCyc_GJ76_2595_MONOMER, MetaCyc_GJ76_3363_MONOMER, MetaCyc_GJ76_3364_MONOMER, MetaCyc_GJ76_3494_MONOMER, MetaCyc_GJ76_3875_MONOMER, MetaCyc_GJ76_4407_MONOMER, MetaCyc_GJ76_5075_MONOMER, MetaCyc_GJ76_6919_MONOMER, MetaCyc_GJ76_7114_MONOMER, MetaCyc_GJ76_7233_MONOMER, MetaCyc_GJ76_7527_MONOMER, MetaCyc_GJ76_7703_MONOMER, MetaCyc_GJ76_7814_MONOMER, MetaCyc_GJ76_7944_MONOMER, MetaCyc_GJ76_8580_MONOMER, MetaCyc_GJ76_8684_MONOMER, MetaCyc_GJ76_8748_MONOMER, MetaCyc_GJ76_8837_MONOMER, MetaCyc_GJ76_8849_MONOMER, SCAB_2181, SCAB_70051, SCAB_7071, SCAB_12141, MetaCyc_GJ76_8852_MONOMER